Pterin biosynthesis in Campylobacter jejuni subsp. jejuni
Subsystem of Campylobacter_jejuni_subsp._jejuni_84-25_SEED_model (yw595/SEED), a genome-scale metabolic model of Campylobacter jejuni subsp. jejuni. It holds 6 reactions and 3 genes.

1. NADPH:6,7-dihydropteridine oxidoreductase (rxn01314), EC 1.5.1.34
   NADPH + H+ + Dihydrobiopterin ⇌ NADP + Tetrahydrobiopterin  (cytosol)
   Genes: peg.1330 and peg.1331

2. NADH:6,7-dihydropteridine oxidoreductase (rxn01313), EC 1.5.1.34
   NADH + H+ + Dihydrobiopterin ⇌ NAD + Tetrahydrobiopterin  (cytosol)
   Genes: peg.1330 and peg.1331

3. GTP 7,8-8,9-dihydrolase (rxn00302), EC 3.5.4.16
   H2O + GTP → Formamidopyrimidine nucleoside triphosphate  (cytosol)
   Genes: peg.347

4. Formamidopyrimidine nucleoside triphosphate 7,8-8,9-dihydrolase (rxn03419), EC 3.5.4.16
   H2O + Formamidopyrimidine nucleoside triphosphate ⇌ Formate + H+ + 2,5-Diaminopyrimidine nucleoside triphosphate  (cytosol)
   Genes: peg.347

5. GTP 7,8-8,9-dihydrolase (rxn03421), EC 3.5.4.16
   2,5-Diaminopyrimidine nucleoside triphosphate ⇌ 2,5-Diamino-6-(5'-triphosphoryl-3',4'-trihydroxy-2'-oxopentyl)- amino-4-oxopyrimidine  (cytosol)
   Genes: peg.347

6. 2-Amino-4-hydroxy-6-(erythro-1,2,3-trihydroxypropyl) (rxn03174), EC 3.5.4.16
   2,5-Diamino-6-(5'-triphosphoryl-3',4'-trihydroxy-2'-oxopentyl)- amino-4-oxopyrimidine → H2O + 7,8-Dihydroneopterin 3'-triphosphate  (cytosol)
   Genes: peg.347